Cell Envelope Biosynthesis in an organism or community that the file does not name
Subsystem of E. coli iJR904 (bioasp/meneco-pp), a genome-scale metabolic model of an organism or community that the file does not name. It holds 119 reactions.
The model file names no subsystems; reactions are grouped by the subsystem or pathway that their identifiers have in BiGG, VMH, KEGG or MetaCyc, so a group may be only a fragment of its pathway.

- (R)-3-Hydroxytetradecanoyl-[acyl-carrier protein] → Trans-Tetradec-2-enoyl-[acyl-carrier protein] + H2O in the cytosol. 3-hydroxyacyl-[acyl-carrier-protein] dehydratase (n-C14:0) (EC 2.3.1.-, 2.3.1.85, 2.3.1.86), no gene assigned.
- H+ + NADH + Trans-Tetradec-2-enoyl-[acyl-carrier protein] → NAD+ + Myristoyl-ACP (n-C14:0ACP) in the cytosol. Enoyl-[acyl-carrier-protein] reductase (NADH) (n-C14:0) (EC 2.3.1.-), no gene assigned.
- H+ + Malonyl-[acyl-carrier protein] + Myristoyl-ACP (n-C14:0ACP) → CO2 + ACP + 3-Oxohexadecanoyl-[acyl-carrier protein] in the cytosol. 3-oxoacyl-[acyl-carrier-protein] synthase (n-C16:0) (EC 2.3.1.86), no gene assigned.
- 3-Oxohexadecanoyl-[acyl-carrier protein] + H+ + NADPH ⇌ R-3-hydroxypalmitoyl-[acyl-carrier protein] + NADP+ in the cytosol. 3-oxoacyl-[acyl-carrier-protein] reductase (n-C16:0) (EC 1.1.1.100, 2.3.1.-, 2.3.1.85), no gene assigned.
- R-3-hydroxypalmitoyl-[acyl-carrier protein] → H2O + Trans-Hexadec-2-enoyl-[acyl-carrier protein] in the cytosol. 3-hydroxyacyl-[acyl-carrier-protein] dehydratase (n-C16:0) (EC 2.3.1.-, 2.3.1.85, 2.3.1.86), no gene assigned.
- H+ + NADH + Trans-Hexadec-2-enoyl-[acyl-carrier protein] → Palmitoyl-ACP (n-C16:0ACP) + NAD+ in the cytosol. Enoyl-[acyl-carrier-protein] reductase (NADH) (n-C16:0) (EC 1.3.1.9), no gene assigned.
- H+ + Malonyl-[acyl-carrier protein] + Palmitoyl-ACP (n-C16:0ACP) → CO2 + 3-Oxooctadecanoyl-[acyl-carrier protein] + ACP in the cytosol. 3-oxoacyl-[acyl-carrier-protein] synthase (n-C18:0) (EC 2.3.1.41), no gene assigned.
- 3-Oxooctadecanoyl-[acyl-carrier protein] + H+ + NADPH ⇌ (R)-3-Hydroxyoctadecanoyl-[acyl-carrier protein] + NADP+ in the cytosol. 3-oxoacyl-[acyl-carrier-protein] reductase (n-C18:0) (EC 1.1.1.100), no gene assigned.
- (R)-3-Hydroxyoctadecanoyl-[acyl-carrier protein] → Trans-octadec-2-enoyl-[acyl-carrier protein] + H2O in the cytosol. 3-hydroxyacyl-[acyl-carrier-protein] dehydratase (n-C18:0) (EC 2.3.1.-, 4.2.1.-, 4.2.1.61), no gene assigned.
- H+ + NADH + Trans-octadec-2-enoyl-[acyl-carrier protein] → NAD+ + Octadecanoyl-ACP (n-C18:0ACP) in the cytosol. Enoyl-[acyl-carrier-protein] reductase (NADH) (n-C18:0) (EC 1.3.1.9), no gene assigned.
- H+ + NADPH + Trans-octadec-2-enoyl-[acyl-carrier protein] → NADP+ + Octadecanoyl-ACP (n-C18:0ACP) in the cytosol. Enoyl-[acyl-carrier-protein] reductase (NADPH) (n-C18:0) (EC 1.3.1.10), no gene assigned.
- ACP + ATP C10H12N5O13P3 + Tetradecanoate (n-C14:0) → Diphosphate + Myristoyl-ACP (n-C14:0ACP) + AMP C10H12N5O7P in the cytosol. Acyl-[acyl-carrier-protein] synthetase (n-C14:0) (EC 6.2.1.20), no gene assigned.
- H2O + Myristoyl-ACP (n-C14:0ACP) → H+ + Tetradecanoate (n-C14:0) + ACP in the cytosol. Fatty-acyl-ACP hydrolase (EC 3.1.2.14), no gene assigned.
- ACP + ATP C10H12N5O13P3 + Tetradecenoate (n-C14:1) → Cis-tetradec-7-enoyl-[acyl-carrier protein] (n-C14:1) + Diphosphate + AMP C10H12N5O7P in the cytosol. Acyl-[acyl-carrier-protein] synthetase  (n-C14:1) (EC 6.2.1.20), no gene assigned.
- H+ + Malonyl-[acyl-carrier protein] + Cis-tetradec-7-enoyl-[acyl-carrier protein] (n-C14:1) → CO2 + 3-oxo-cis-palm-9-eoyl-[acyl-carrier protein] + ACP in the cytosol. 3-oxoacyl-[acyl-carrier-protein] synthase (n-C16:1) (EC 2.3.1.41), no gene assigned.
- 3-oxo-cis-palm-9-eoyl-[acyl-carrier protein] + H+ + NADPH → NADP+ + (R)-3-hydroxy-cis-palm-9-eoyl-[acyl-carrier protein] in the cytosol. 3-oxoacyl-[acyl-carrier-protein] reductase (n-C16:1) (EC 1.1.1.100), no gene assigned.
- (R)-3-hydroxy-cis-palm-9-eoyl-[acyl-carrier protein] → H2O + Trans-3-cis-9-palmitoleoyl-[acyl-carrier protein] in the cytosol. 3-hydroxyacyl-[acyl-carrier-protein] dehydratase (n-C16:1) (EC 4.2.1.61), no gene assigned.
- H+ + NADH + Trans-3-cis-9-palmitoleoyl-[acyl-carrier protein] → Cis-hexadec-9-enoyl-[acyl-carrier protein] (n-C16:1) + NAD+ in the cytosol. Enoyl-[acyl-carrier-protein] reductase (NADH) (n-C16:1) (EC 1.3.1.9), no gene assigned.
- H2O + Cis-hexadec-9-enoyl-[acyl-carrier protein] (n-C16:1) → H+ + Hexadecenoate (n-C16:1) + ACP in the cytosol. Fatty-acyl-ACP hydrolase (EC 3.1.2.14), no gene assigned.
- ACP + ATP C10H12N5O13P3 + Hexadecanoate (n-C16:0) → Palmitoyl-ACP (n-C16:0ACP) + Diphosphate + AMP C10H12N5O7P in the cytosol. Acyl-[acyl-carrier-protein] synthetase  (n-C16:0) (EC 6.2.1.20), no gene assigned.
- H2O + Palmitoyl-ACP (n-C16:0ACP) → H+ + Hexadecanoate (n-C16:0) + ACP in the cytosol. Fatty-acyl-ACP hydrolase (EC 3.1.2.14), no gene assigned.
- ACP + ATP C10H12N5O13P3 + Hexadecenoate (n-C16:1) → Cis-hexadec-9-enoyl-[acyl-carrier protein] (n-C16:1) + Diphosphate + AMP C10H12N5O7P in the cytosol. Acyl-[acyl-carrier-protein] synthetase  (n-C16:1), no gene assigned.
- ACP + ATP C10H12N5O13P3 + Octadecenoate (n-C18:1) → Cis-octadec-11-enoyl-[acyl-carrier protein] (n-C18:1) + Diphosphate + AMP C10H12N5O7P in the cytosol. Acyl-[acyl-carrier-protein] synthetase  (n-C18:1), no gene assigned.
- ACP + ATP C10H12N5O13P3 + Octadecanoate (n-C18:0) → Diphosphate + AMP C10H12N5O7P + Octadecanoyl-ACP (n-C18:0ACP) in the cytosol. Acyl-[acyl-carrier-protein] synthetase  (n-C18:0) (EC 6.2.1.20), no gene assigned.
- ACP + ATP C10H12N5O13P3 + Dodecanoate (n-C12:0) → Dodecanoyl-ACP (n-C12:0ACP) + Diphosphate + AMP C10H12N5O7P in the cytosol. Acyl-[acyl-carrier-protein] synthetase  (n-C12:0) (EC 6.2.1.), no gene assigned.
- Dodecanoyl-ACP (n-C12:0ACP) + H+ + Malonyl-[acyl-carrier protein] → CO2 + ACP + 3-Oxotetradecanoyl-[acyl-carrier protein] in the cytosol. 3-oxoacyl-[acyl-carrier-protein] synthase (n-C14:0) (EC 2.3.1.86), no gene assigned.
- ACP + ATP C10H12N5O13P3 + Decanoate (n-C10:0) → Decanoyl-ACP (n-C10:0ACP) + Diphosphate + AMP C10H12N5O7P in the cytosol. Acyl-[acyl-carrier-protein] synthetase  (n-C10:0) (EC 6.2.1.20), no gene assigned.
- Decanoyl-ACP (n-C10:0ACP) + H+ + Malonyl-[acyl-carrier protein] → CO2 + ACP + 3-Oxododecanoyl-[acyl-carrier protein] in the cytosol. 3-oxoacyl-[acyl-carrier-protein] synthase (n-C12:0) (EC 2.3.1.86), no gene assigned.
- 3-Oxododecanoyl-[acyl-carrier protein] + H+ + NADPH ⇌ NADP+ + (R)-3-Hydroxydodecanoyl-[acyl-carrier protein] in the cytosol. 3-oxoacyl-[acyl-carrier-protein] reductase (n-C12:0) (EC 1.1.1.100, 2.3.1.-, 2.3.1.85), no gene assigned.
- (R)-3-Hydroxydodecanoyl-[acyl-carrier protein] → Trans-Dodec-2-enoyl-[acyl-carrier protein] + H2O in the cytosol. 3-hydroxyacyl-[acyl-carrier-protein] dehydratase (n-C12:0) (EC 2.3.1.-, 2.3.1.85, 2.3.1.86), no gene assigned.
- H+ + NADH + Trans-Dodec-2-enoyl-[acyl-carrier protein] → Dodecanoyl-ACP (n-C12:0ACP) + NAD+ in the cytosol. Enoyl-[acyl-carrier-protein] reductase (NADH) (n-C12:0) (EC 2.3.1.-), no gene assigned.
- Dodecanoyl-ACP (n-C12:0ACP) + H2O → Dodecanoate (n-C12:0) + H+ + ACP in the cytosol. Fatty-acyl-ACP hydrolase (EC 3.1.2.21), no gene assigned.
- ACP + ATP C10H12N5O13P3 + Octanoate (n-C8:0) → Octanoyl-ACP (n-C8:0ACP) + Diphosphate + AMP C10H12N5O7P in the cytosol. Acyl-[acyl-carrier-protein] synthetase  (n-C8:0) (EC 6.2.1.), no gene assigned.
- H2O + Octanoyl-ACP (n-C8:0ACP) → H+ + ACP + Octanoate (n-C8:0) in the cytosol. Fatty-acyl-ACP hydrolase (EC 3.1.2.21), no gene assigned.
- H+ + NADPH + Trans-Dodec-2-enoyl-[acyl-carrier protein] → NADP+ + Dodecanoyl-ACP (n-C12:0ACP) in the cytosol. Enoyl-[acyl-carrier-protein] reductase (NADPH) (n-C12:0) (EC 2.3.1.86), no gene assigned.
- Decanoyl-ACP (n-C10:0ACP) + H2O → H+ + ACP + Decanoate (n-C10:0) in the cytosol. Fatty-acyl-ACP hydrolase (EC 3.1.2.21), no gene assigned.
- H+ + NADPH + Trans-3-cis-9-palmitoleoyl-[acyl-carrier protein] → NADP+ + Cis-hexadec-9-enoyl-[acyl-carrier protein] (n-C16:1) in the cytosol. Enoyl-[acyl-carrier-protein] reductase (NADPH) (n-C16:1) (EC 1.3.1.10), no gene assigned.
- H2O + Cis-tetradec-7-enoyl-[acyl-carrier protein] (n-C14:1) → H+ + ACP + Tetradecenoate (n-C14:1) in the cytosol. Fatty-acyl-ACP hydrolase (EC 3.1.2.14), no gene assigned.
- H+ + NADPH + Trans-Hexadec-2-enoyl-[acyl-carrier protein] → NADP+ + Palmitoyl-ACP (n-C16:0ACP) in the cytosol. Enoyl-[acyl-carrier-protein] reductase (NADPH) (n-C16:0) (EC 1.3.1.10), no gene assigned.
- H+ + NADPH + Trans-Tetradec-2-enoyl-[acyl-carrier protein] → NADP+ + Myristoyl-ACP (n-C14:0ACP) in the cytosol. Enoyl-[acyl-carrier-protein] reductase (NADPH) (n-C14:0) (EC 2.3.1.86), no gene assigned.
- (R)-3-Hydroxyoctanoyl-[acyl-carrier protein] → H2O + Trans-Oct-2-enoyl-[acyl-carrier protein] in the cytosol. 3-hydroxyacyl-[acyl-carrier-protein] dehydratase (n-C8:0) (EC 2.3.1.-, 2.3.1.85, 2.3.1.86), no gene assigned.
- H+ + NADH + Trans-Oct-2-enoyl-[acyl-carrier protein] → Octanoyl-ACP (n-C8:0ACP) + NAD+ in the cytosol. Enoyl-[acyl-carrier-protein] reductase (NADH) (n-C8:0) (EC 2.3.1.-), no gene assigned.
- H+ + NADPH + Trans-Oct-2-enoyl-[acyl-carrier protein] → NADP+ + Octanoyl-ACP (n-C8:0ACP) in the cytosol. Enoyl-[acyl-carrier-protein] reductase (NADPH) (n-C8:0) (EC 2.3.1.86), no gene assigned.
- 3-Oxodecanoyl-[acyl-carrier protein] + H+ + NADPH ⇌ NADP+ + (R)-3-Hydroxydecanoyl-[acyl-carrier protein] in the cytosol. 3-oxoacyl-[acyl-carrier-protein] reductase (n-C10:0) (EC 1.1.1.100, 2.3.1.-, 2.3.1.85), no gene assigned.
- (R)-3-Hydroxydecanoyl-[acyl-carrier protein] → H2O + Trans-Dec-2-enoyl-[acyl-carrier protein] in the cytosol. 3-hydroxyacyl-[acyl-carrier-protein] dehydratase (n-C10:0) (EC 2.3.1.-, 2.3.1.85, 2.3.1.86), no gene assigned.
- H+ + NADPH + Trans-Dec-2-enoyl-[acyl-carrier protein] → NADP+ + Decanoyl-ACP (n-C10:0ACP) in the cytosol. Enoyl-[acyl-carrier-protein] reductase (NADPH) (n-C10:0) (EC 2.3.1.86), no gene assigned.
- Trans-Dec-2-enoyl-[acyl-carrier protein] ⇌ Cis-dec-3-enoyl-[acyl-carrier protein] (n-C10:1) in the cytosol. Trans-2-decenoyl-ACP isomerase, no gene assigned.
- Cis-dec-3-enoyl-[acyl-carrier protein] (n-C10:1) + H+ + Malonyl-[acyl-carrier protein] → CO2 + ACP + 3-oxo-cis-dodec-5-enoyl-[acyl-carrier protein] in the cytosol. 3-oxoacyl-[acyl-carrier-protein] synthase (n-C12:1) (EC 2.3.1.41), no gene assigned.
- 3-oxo-cis-dodec-5-enoyl-[acyl-carrier protein] + H+ + NADPH → NADP+ + (R)-3-hydroxy-cis-dodec-5-enoyl-[acyl-carrier protein] in the cytosol. 3-oxoacyl-[acyl-carrier-protein] reductase (n-C12:1) (EC 1.1.1.100), no gene assigned.
- (R)-3-hydroxy-cis-dodec-5-enoyl-[acyl-carrier protein] → Trans-3-cis-5-dodecenoyl-[acyl-carrier protein] + H2O in the cytosol. 3-hydroxyacyl-[acyl-carrier-protein] dehydratase (n-C12:1) (EC 4.2.1.61), no gene assigned.
- H+ + NADH + Trans-3-cis-5-dodecenoyl-[acyl-carrier protein] → Cis-dodec-5-enoyl-[acyl-carrier protein] (n-C12:1) + NAD+ in the cytosol. Enoyl-[acyl-carrier-protein] reductase (NADH) (n-C12:1) (EC 1.3.1.9), no gene assigned.
- Cis-dodec-5-enoyl-[acyl-carrier protein] (n-C12:1) + H+ + Malonyl-[acyl-carrier protein] → CO2 + 3-oxo-cis-myristol-7-eoyl-[acyl-carrier protein] + ACP in the cytosol. 3-oxoacyl-[acyl-carrier-protein] synthase (n-C14:1) (EC 2.3.1.41), no gene assigned.
- 3-oxo-cis-myristol-7-eoyl-[acyl-carrier protein] + H+ + NADPH → NADP+ + (R)-3-hydroxy-cis-myristol-7-eoyl-[acyl-carrier protein] in the cytosol. 3-oxoacyl-[acyl-carrier-protein] reductase (n-C14:1) (EC 1.1.1.100), no gene assigned.
- (R)-3-hydroxy-cis-myristol-7-eoyl-[acyl-carrier protein] → H2O + Trans-3-cis-7-myristoleoyl-[acyl-carrier protein] in the cytosol. 3-hydroxyacyl-[acyl-carrier-protein] dehydratase (n-C14:1) (EC 4.2.1.61), no gene assigned.
- H+ + NADH + Trans-3-cis-7-myristoleoyl-[acyl-carrier protein] → Cis-tetradec-7-enoyl-[acyl-carrier protein] (n-C14:1) + NAD+ in the cytosol. Enoyl-[acyl-carrier-protein] reductase (NADH) (n-C14:1) (EC 1.3.1.9), no gene assigned.
- H+ + NADPH + Trans-3-cis-7-myristoleoyl-[acyl-carrier protein] → NADP+ + Cis-tetradec-7-enoyl-[acyl-carrier protein] (n-C14:1) in the cytosol. Enoyl-[acyl-carrier-protein] reductase (NADPH) (n-C14:1) (EC 1.3.1.10), no gene assigned.
- H+ + NADPH + Trans-3-cis-5-dodecenoyl-[acyl-carrier protein] → NADP+ + Cis-dodec-5-enoyl-[acyl-carrier protein] (n-C12:1) in the cytosol. Enoyl-[acyl-carrier-protein] reductase (NADPH) (n-C12:1) (EC 1.3.1.10), no gene assigned.
- 3-oxo-cis-vacc-11-enoyl-[acyl-carrier protein] + H+ + NADPH → NADP+ + (R)-3-hydroxy-cis-vacc-11-enoyl-[acyl-carrier protein] in the cytosol. 3-oxoacyl-[acyl-carrier-protein] reductase (n-C18:1) (EC 1.1.1.100), no gene assigned.
- (R)-3-hydroxy-cis-vacc-11-enoyl-[acyl-carrier protein] → H2O + Trans-3-cis-11-vacceoyl-[acyl-carrier protein] in the cytosol. 3-hydroxyacyl-[acyl-carrier-protein] dehydratase (n-C18:1) (EC 4.2.1.61), no gene assigned.
- H+ + NADH + Trans-3-cis-11-vacceoyl-[acyl-carrier protein] → Cis-octadec-11-enoyl-[acyl-carrier protein] (n-C18:1) + NAD+ in the cytosol. Enoyl-[acyl-carrier-protein] reductase (NADH) (n-C18:1) (EC 1.3.1.9), no gene assigned.
- H+ + NADPH + Trans-3-cis-11-vacceoyl-[acyl-carrier protein] → Cis-octadec-11-enoyl-[acyl-carrier protein] (n-C18:1) + NADP+ in the cytosol. Enoyl-[acyl-carrier-protein] reductase (NADPH) (n-C18:1) (EC 1.3.1.10), no gene assigned.
- 3-Oxohexanoyl-[acyl-carrier protein] + H+ + NADPH ⇌ NADP+ + (R)-3-Hydroxyhexanoyl-[acyl-carrier protein] in the cytosol. 3-oxoacyl-[acyl-carrier-protein] reductase (n-C6:0) (EC 1.1.1.100, 2.3.1.-, 2.3.1.85), no gene assigned.
- (R)-3-Hydroxyhexanoyl-[acyl-carrier protein] → Trans-Hex-2-enoyl-[acyl-carrier protein] + H2O in the cytosol. 3-hydroxyacyl-[acyl-carrier-protein] dehydratase (n-C6:0) (EC 2.3.1.-, 2.3.1.85, 2.3.1.86), no gene assigned.
- H+ + NADH + Trans-Hex-2-enoyl-[acyl-carrier protein] → NAD+ + Hexanoyl-ACP (n-C6:0ACP) in the cytosol. Enoyl-[acyl-carrier-protein] reductase (NADH) (n-C6:0) (EC 2.3.1.-), no gene assigned.
- H+ + Hexanoyl-ACP (n-C6:0ACP) + Malonyl-[acyl-carrier protein] → CO2 + ACP + 3-Oxooctanoyl-[acyl-carrier protein] in the cytosol. 3-oxoacyl-[acyl-carrier-protein] synthase (n-C8:0) (EC 2.3.1.86), no gene assigned.
- H+ + NADPH + Trans-Hex-2-enoyl-[acyl-carrier protein] → NADP+ + Hexanoyl-ACP (n-C6:0ACP) in the cytosol. Enoyl-[acyl-carrier-protein] reductase (NADPH) (n-C6:0) (EC 2.3.1.86), no gene assigned.
- 2 ala-D + ATP C10H12N5O13P3 ⇌ ADP C10H12N5O10P2 + H+ + D-Alanyl-D-alanine + Phosphate in the cytosol. D-alanine-D-alanine ligase (reversible) (EC 6.3.2.4), no gene assigned.
- D-Alanyl-D-alanine + ATP C10H12N5O13P3 + UDP-N-acetylmuramoyl-L-alanyl-D-gamma-glutamyl-meso-2,6-diaminopimelate → ADP C10H12N5O10P2 + H+ + Phosphate + UDP-N-acetylmuramoyl-L-alanyl-D-glutamyl-meso-2,6-diaminopimeloyl-D-alanyl-D-alanine in the cytosol. UDP-N-acetylmuramoyl-L-alanyl-D-glutamyl-meso-2,6-diaminopimeloyl-D-alanyl-D-alanine synthetase (EC 6.3.2.10), no gene assigned.
- Undecaprenyl phosphate + UDP-N-acetylmuramoyl-L-alanyl-D-glutamyl-meso-2,6-diaminopimeloyl-D-alanyl-D-alanine → Undecaprenyl-diphospho-N-acetylmuramoyl-L-alanyl-D-glutamyl-meso-2,6-diaminopimeloyl-D-alanyl-D-alanine + UMP C9H11N2O9P in the cytosol. Phospho-N-acetylmuramoyl-pentapeptide-transferase (meso-2,6-diaminopimelate) (EC 2.7.8.13), no gene assigned.
- UDP-N-acetyl-D-glucosamine + Undecaprenyl-diphospho-N-acetylmuramoyl-L-alanyl-D-glutamyl-meso-2,6-diaminopimeloyl-D-alanyl-D-alanine → H+ + Undecaprenyl-diphospho-N-acetylmuramoyl-(N-acetylglucosamine)-L-ala-D-glu-meso-2,6-diaminopimeloyl-D-ala-D-ala + UDP C9H11N2O12P2 in the cytosol. UDP-N-acetylglucosamine-N-acetylmuramyl-(pentapeptide)pyrophosphoryl-undecaprenol N-acetylglucosamine transferase (EC 2.4.1.227), no gene assigned.
- But-2-enoyl-[acyl-carrier protein] + H+ + NADH → Butyryl-ACP (n-C4:0ACP) + NAD+ in the cytosol. Enoyl-[acyl-carrier-protein] reductase (NADH) (n-C4:0) (EC 2.3.1.-), no gene assigned.
- But-2-enoyl-[acyl-carrier protein] + H+ + NADPH → NADP+ + Butyryl-ACP (n-C4:0ACP) in the cytosol. Enoyl-[acyl-carrier-protein] reductase (NADPH) (n-C4:0) (EC 2.3.1.86), no gene assigned.
- Ethanolamine → Ammonium + Acetaldehyde in the cytosol. Ethanolamine ammonia-lyase (EC 4.3.1.7), no gene assigned.
- ATP C10H12N5O13P3 [cytosol] + CoA [cytosol] + Decanoate (n-C10:0) [periplasm] + H+ [periplasm] → H+ [cytosol] + Decanoyl-CoA (n-C10:0CoA) [cytosol] + Diphosphate [cytosol] + AMP C10H12N5O7P [cytosol]. Fatty-acid-CoA ligase (decanoate transport via vectoral Co-A coupling), no gene assigned.
- Decanoyl-CoA (n-C10:0CoA) + H2O → H+ + CoA + Decanoate (n-C10:0) in the cytosol. Fatty-acid-CoA thioesterase (decanoate) (EC 3.1.2.2), no gene assigned.
- ATP C10H12N5O13P3 [cytosol] + CoA [cytosol] + Dodecanoate (n-C12:0) [periplasm] + H+ [periplasm] → H+ [cytosol] + Diphosphate [cytosol] + AMP C10H12N5O7P [cytosol] + Dodecanoyl-CoA (n-C12:0CoA) [cytosol]. Fatty-acid-CoA ligase (dodecanoate transport via vectoral Co-A coupling), no gene assigned.
- Dodecanoyl-CoA (n-C12:0CoA) + H2O → Dodecanoate (n-C12:0) + H+ + CoA in the cytosol. Fatty-acid-CoA thioesterase (dodecanoate) (EC 3.1.2.2), no gene assigned.
- ATP C10H12N5O13P3 [cytosol] + CoA [cytosol] + H+ [periplasm] + Tetradecanoate (n-C14:0) [periplasm] → H+ [cytosol] + Tetradecanoyl-CoA (n-C14:0CoA) [cytosol] + Diphosphate [cytosol] + AMP C10H12N5O7P [cytosol]. Fatty-acid-CoA ligase (tetradecanoate transport via vectoral Co-A coupling), no gene assigned.
- H2O + Tetradecanoyl-CoA (n-C14:0CoA) → H+ + Tetradecanoate (n-C14:0) + CoA in the cytosol. Fatty-acid-CoA thioesterase (tetradecanoate) (EC 3.1.2.2), no gene assigned.
- ATP C10H12N5O13P3 [cytosol] + CoA [cytosol] + H+ [periplasm] + Tetradecenoate (n-C14:1) [periplasm] → Tetradecenoyl-CoA (n-C14:1CoA) [cytosol] + H+ [cytosol] + Diphosphate [cytosol] + AMP C10H12N5O7P [cytosol]. Fatty-acid-CoA ligase (tetradecenoate transport via vectoral Co-A coupling), no gene assigned.
- H2O + Tetradecenoyl-CoA (n-C14:1CoA) → H+ + Tetradecenoate (n-C14:1) + CoA in the cytosol. Fatty-acid-CoA thioesterase (tetradecenoate), no gene assigned.
- ATP C10H12N5O13P3 [cytosol] + CoA [cytosol] + H+ [periplasm] + Hexadecanoate (n-C16:0) [periplasm] → H+ [cytosol] + Palmitoyl-CoA (n-C16:0CoA) [cytosol] + Diphosphate [cytosol] + AMP C10H12N5O7P [cytosol]. Fatty-acid-CoA ligase (hexadecanoate transport via vectoral Co-A coupling), no gene assigned.
- H2O + Palmitoyl-CoA (n-C16:0CoA) → H+ + Hexadecanoate (n-C16:0) + CoA in the cytosol. Fatty-acid-CoA thioesterase (hexadecanoate) (EC 3.1.2.2, 3.1.2.22), no gene assigned.
- ATP C10H12N5O13P3 [cytosol] + CoA [cytosol] + H+ [periplasm] + Hexadecenoate (n-C16:1) [periplasm] → H+ [cytosol] + Hexadecenoyl-CoA (n-C16:1CoA) [cytosol] + Diphosphate [cytosol] + AMP C10H12N5O7P [cytosol]. Fatty-acid-CoA ligase (hexadecenoate transport via vectoral Co-A coupling), no gene assigned.
- H2O + Hexadecenoyl-CoA (n-C16:1CoA) → H+ + Hexadecenoate (n-C16:1) + CoA in the cytosol. Fatty-acid-CoA thioesterase (hexadecenoate), no gene assigned.
- ATP C10H12N5O13P3 [cytosol] + CoA [cytosol] + H+ [periplasm] + Octadecanoate (n-C18:0) [periplasm] → Stearoyl-CoA (n-C18:0CoA) [cytosol] + H+ [cytosol] + Diphosphate [cytosol] + AMP C10H12N5O7P [cytosol]. Fatty-acid-CoA ligase (octadecanoate transport via vectoral Co-A coupling), no gene assigned.
- H2O + Stearoyl-CoA (n-C18:0CoA) → H+ + Octadecanoate (n-C18:0) + CoA in the cytosol. Fatty-acid-CoA thioesterase (octadecanoate) (EC 3.1.2.2), no gene assigned.
- ATP C10H12N5O13P3 [cytosol] + CoA [cytosol] + H+ [periplasm] + Octadecenoate (n-C18:1) [periplasm] → H+ [cytosol] + Octadecenoyl-CoA (n-C18:1CoA) [cytosol] + Diphosphate [cytosol] + AMP C10H12N5O7P [cytosol]. Fatty-acid-CoA ligase (octadecenoate transport via vectoral Co-A coupling), no gene assigned.
- H2O + Octadecenoyl-CoA (n-C18:1CoA) → H+ + Octadecenoate (n-C18:1) + CoA in the cytosol. Fatty-acid-CoA thioesterase (octadecenoate), no gene assigned.
- ATP C10H12N5O13P3 [cytosol] + CoA [cytosol] + H+ [periplasm] + Octanoate (n-C8:0) [periplasm] → Octanoyl-CoA (n-C8:0CoA) [cytosol] + H+ [cytosol] + Diphosphate [cytosol] + AMP C10H12N5O7P [cytosol]. Fatty-acid-CoA ligase (octanoate transport via vectoral Co-A coupling), no gene assigned.
- H2O + Octanoyl-CoA (n-C8:0CoA) → H+ + Octanoate (n-C8:0) + CoA in the cytosol. Fatty-acid-CoA thioesterase (octanoate), no gene assigned.
- Acetyl-CoA + D-Glucosamine 1-phosphate → H+ + N-Acetyl-D-glucosamine 1-phosphate + CoA in the cytosol. Glucosamine-1-phosphate N-acetyltransferase (EC 2.3.1.157, 2.3.1.4), no gene assigned.
- N-Acetyl-D-glucosamine 1-phosphate + H+ + UTP C9H11N2O15P3 → UDP-N-acetyl-D-glucosamine + Diphosphate in the cytosol. UDP-N-acetylglucosamine diphosphorylase (EC 2.7.7.23), no gene assigned.
- UDP-N-acetyl-D-glucosamine + Undecaprenyl phosphate → Undecaprenyl diphospho N-acetyl-glucosamine + UMP C9H11N2O9P in the cytosol. UDP-N-acetylglucosamine:undecaprenylphosphate N-acetylglucosamine -1-phosphate transferase, no gene assigned.
- UDP-N-acetyl-D-mannosaminouronate + Undecaprenyl diphospho N-acetyl-glucosamine → H+ + Undecaprenyl-diphospho-N-acetylglucosamine-N-acetylmannosaminuronate + UDP C9H11N2O12P2 in the cytosol. UDP-N-acetyl-D-mannosaminuronic acid transferase (EC 2.4.1.180), no gene assigned.
- DTDP-4-acetamido-4,6-dideoxy-D-galactose + Undecaprenyl-diphospho-N-acetylglucosamine-N-acetylmannosaminuronate → H+ + DTDP C10H13N2O11P2 + Undecaprenyl-diphospho N-acetylglucosamine-N-acetylmannosaminuronate-N-acetamido-4,6-dideoxy-D-galactose in the cytosol. DTDP-N-4-acetamido-4,6-dideoxy-D-galactose transferase (EC 2.4.1.325), no gene assigned.
- UDP-N-acetyl-D-glucosamine ⇌ UDP-N-acetyl-D-mannosamine in the cytosol. UDP-N-acetylglucosamine 2-epimerase (EC 5.1.3.14), no gene assigned.
- H2O + 2 NAD+ + UDP-N-acetyl-D-mannosamine → 3 H+ + UDP-N-acetyl-D-mannosaminouronate + 2 NADH in the cytosol. UDP-N-acetyl-D-mannosamine oxidoreductase (EC 1.1.1.336), no gene assigned.
- DTTP C10H13N2O14P3 + D-Glucose 1-phosphate + H+ → DTDPglucose + Diphosphate in the cytosol. Glucose-1-phosphate thymidylyltransferase (EC 2.7.7.24), no gene assigned.
- D-Glucose 1-phosphate + H+ + UTP C9H11N2O15P3 → UDPglucose + Diphosphate in the cytosol. UTP-glucose-1-phosphate uridylyltransferase (irreversible) (EC 2.7.7.64, 2.7.7.9), no gene assigned.
- D-Fructose 6-phosphate + gln-L → glu-L + D-Glucosamine 6-phosphate in the cytosol. Glutamine-fructose-6-phosphate transaminase (EC 2.6.1.16), no gene assigned.
- D-Glucosamine 1-phosphate ⇌ D-Glucosamine 6-phosphate in the cytosol. Phosphoglucosamine mutase (EC 5.4.2.10), no gene assigned.
- glu-D ⇌ glu-L in the cytosol. Glutamate racemase (EC 5.1.1.3), no gene assigned.
- H2O + mi1p-D → Myo-Inositol + Phosphate in the cytosol. Myo-inositol 1-phosphatase (EC 3.1.3.25), no gene assigned.
- Acetyl-CoA + DTDP-4-amino-4,6-dideoxy-D-galactose → H+ + CoA + DTDP-4-acetamido-4,6-dideoxy-D-galactose in the cytosol. DTDP-4-amino-4,6-dideoxy-D-glucose acetyltransferase (EC 2.3.1.210), no gene assigned.
- DTDP-4-dehydro-6-deoxy-D-glucose → DTDP-4-dehydro-6-deoxy-L-mannose in the cytosol. DTDP-4-dehydrorhamnose 3,5-epimerase (EC 5.1.3.13), no gene assigned.
- DTDP-4-dehydro-6-deoxy-L-mannose + H+ + NADPH → NADP+ + DTDP-L-rhamnose in the cytosol. DTDP-4-dehydrorhamnose reductase (EC 1.1.1.133), no gene assigned.
- ala-L + ATP C10H12N5O13P3 + UDP-N-acetylmuramate → ADP C10H12N5O10P2 + H+ + Phosphate + UDP-N-acetylmuramoyl-L-alanine in the cytosol. UDP-N-acetylmuramoyl-L-alanine synthetase (EC 6.3.2.8), no gene assigned.
- ATP C10H12N5O13P3 + glu-D + UDP-N-acetylmuramoyl-L-alanine → UDP-N-acetylmuramoyl-L-alanyl-D-glutamate + ADP C10H12N5O10P2 + H+ + Phosphate in the cytosol. UDP-N-acetylmuramoyl-L-alanyl-D-glutamate synthetase (EC 6.3.2.9), no gene assigned.
- Meso-2,6-Diaminoheptanedioate + ATP C10H12N5O13P3 + UDP-N-acetylmuramoyl-L-alanyl-D-glutamate → ADP C10H12N5O10P2 + H+ + UDP-N-acetylmuramoyl-L-alanyl-D-gamma-glutamyl-meso-2,6-diaminopimelate + Phosphate in the cytosol. UDP-N-acetylmuramoyl-L-alanyl-D-glutamyl-meso-2,6-diaminopimelate synthetase (EC 6.3.2.13), no gene assigned.
- H2O + Undecaprenyl diphosphate → H+ + Undecaprenyl phosphate + Phosphate in the cytosol. Undecaprenyl-diphosphatase, no gene assigned.
- H2O + Undecaprenyl diphosphate → Phosphate + Undecaprenyl phosphate + H+ in the periplasm. Undecaprenyl-diphosphatase (periplasm), no gene assigned.
- UDPgalactose → UDP-D-galacto-1,4-furanose in the cytosol. UDPgalactopyranose mutase (EC 5.4.99.9), no gene assigned.
- GDP-4-dehydro-6-deoxy-D-mannose → GDP-4-oxo-L-fucose in the cytosol. GDP-4-dehydro-6-deoxy-D-mannose epimerase (EC 5), no gene assigned.
- GDP-4-oxo-L-fucose + H+ + NADPH → NADP+ + GDP-L-fucose in the cytosol. GDP-4-oxo-L-fucose reductase (EC 1.1.1.271), no gene assigned.
- GDP-D-mannose + H2O → H+ + D-Mannose + GDP C10H12N5O11P2 in the cytosol. GDP-mannose mannosyl hydrolase, no gene assigned.
- GDP-D-mannose + H2O → D-Mannose 1-phosphate + 2 H+ + GMP C10H12N5O8P in the cytosol. GDP-mannose phyrophosphatase (EC 3.6.1.-, 3.6.1.21), no gene assigned.
- GDP C10H12N5O11P2 + H+ + D-Mannose 1-phosphate → Phosphate + GDP-D-mannose in the cytosol. Mannose-1-phosphate guanylyltransferase (GDP) (EC 2.7.7.22), no gene assigned.
- GDP-D-mannose → GDP-4-dehydro-6-deoxy-D-mannose + H2O in the cytosol. GDP-D-mannose dehydratase (EC 4.2.1.47), no gene assigned.